6-hydroxymethyl-dihydropterin diphosphate biosynthesis IV (Plasmodium) in an organism or community that the file does not name
Subsystem of Coproplasma_stercoravium_corn_gapFilled_adapted (ParkinsonLab/Chicken_microbiome), a genome-scale metabolic model of an organism or community that the file does not name. It holds 5 reactions and 1 gene.

1. GTP 7,8-8,9-dihydrolase, EC 3.5.4.16
   H2O + GTP → 2 H+ + Formate + 7,8-Dihydroneopterin 3'-triphosphate  (cytosol)
   Genes: k141_147_1793_1290
   KEGG R00424; MetaNetX MNXR100453

2. formamidopyrimidine nucleoside triphosphate amidohydrolase, EC 3.5.4.16
   H2O + Formamidopyrimidine nucleoside triphosphate ⇌ H+ + Formate + 2,5-Diaminopyrimidine nucleoside triphosphate  (cytosol)
   Genes: k141_147_1793_1290
   MetaNetX MNXR105382

3. 2,5-Diaminopyrimidine nucleoside triphosphate mutase, EC 3.5.4.16
   2,5-Diaminopyrimidine nucleoside triphosphate ⇌ 2,5-Diamino-6-(5'-triphosphoryl-3',4'-trihydroxy-2'-oxopentyl)- amino-4-oxopyrimidine  (cytosol)
   Genes: k141_147_1793_1290
   KEGG R05048; MetaNetX MNXR105383

4. 2-Amino-4-hydroxy-6-(erythro-1,2,3-trihydroxypropyl) dihydropteridine triphosphate hydrolase, EC 3.5.4.16
   2,5-Diamino-6-(5'-triphosphoryl-3',4'-trihydroxy-2'-oxopentyl)- amino-4-oxopyrimidine → H2O + 7,8-Dihydroneopterin 3'-triphosphate  (cytosol)
   Genes: k141_147_1793_1290
   KEGG R04639; MetaNetX MNXR105370

5. GTP 8,9-hydrolase, EC 3.5.4.16
   H2O + GTP → H+ + Formamidopyrimidine nucleoside triphosphate  (cytosol)
   Genes: k141_147_1793_1290
   MetaNetX MNXR105308